One subsystem of Model Exported from COBRA Toolbox (hongzhonglu/yeast_GEM_multi_omics_analysis), a genome-scale metabolic model of Saccharomyces cerevisiae S288C: 15 reactions and 20 genes.

- 2-deoxy-D-ribose + ATP → 2-deoxy-D-ribose 5-phosphate + ADP + H+ in the cytoplasm. deoxyribokinase, encoded by RBK1.
- D-glucose 6-phosphate ⇌ D-glucose 1-phosphate in the cytoplasm. phosphoglucomutase, encoded by PGM2 or PGM1.
- alpha-D-ribose 1-phosphate(2-) ⇌ ribose-5-phosphate in the cytoplasm. phosphopentomutase, encoded by PGM1 or PGM2 or PRM15.
- ATP + ribose-5-phosphate → AMP + H+ + PRPP in the cytoplasm. phosphoribosylpyrophosphate synthetase, encoded by (PRS1 and PRS2) or (PRS1 and PRS3) or (PRS1 and PRS4) or (PRS2 and PRS5) or (PRS4 and PRS5).
- D-ribulose 5-phosphate ⇌ ribose-5-phosphate in the cytoplasm. ribose-5-phosphate isomerase, encoded by RKI1.
- D-xylulose 5-phosphate + ribose-5-phosphate ⇌ glyceraldehyde 3-phosphate + sedoheptulose 7-phosphate in the cytoplasm. transketolase 1, encoded by TKL2 or TKL1.
- glyceraldehyde 3-phosphate + sedoheptulose 7-phosphate ⇌ D-erythrose 4-phosphate + D-fructose 6-phosphate in the cytoplasm. transaldolase, encoded by NQM1 or TAL1.
- D-erythrose 4-phosphate + D-xylulose 5-phosphate ⇌ D-fructose 6-phosphate + glyceraldehyde 3-phosphate in the cytoplasm. transketolase 2, encoded by TKL2 or TKL1.
- ATP + D-ribose → ADP + H+ + ribose-5-phosphate in the cytoplasm. ribokinase, encoded by RBK1. KEGG ID curated (PR #220)
- H+ + NADPH + 5-dehydro-D-gluconate → NADP(+) + D-gluconate in the cytoplasm. D-Gluconate:NADP+ 5-oxidoreductase, no gene assigned.
- D-glucose 6-phosphate + NADP(+) → 6-O-phosphono-D-glucono-1,5-lactone + H+ + NADPH in the cytoplasm. glucose 6-phosphate dehydrogenase, encoded by ZWF1.
- 6-O-phosphono-D-glucono-1,5-lactone + H2O → 6-phospho-D-gluconate + H+ in the cytoplasm. 6-phosphogluconolactonase, encoded by SOL4 or SOL3.
- 6-phospho-D-gluconate + NADP(+) → carbon dioxide + D-ribulose 5-phosphate + NADPH in the cytoplasm. phosphogluconate dehydrogenase, encoded by GND2 or GND1.
- D-ribulose 5-phosphate ⇌ D-xylulose 5-phosphate in the cytoplasm. ribulose 5-phosphate 3-epimerase, encoded by RPE1.
- 6-phospho-D-gluconate + H2O → phosphate + D-gluconate in the cytoplasm. 6-phosphogluconate phosphatase, no gene assigned. metabolites observed in metabolomics data (PR #156) | model.S(610,3928) curated (PR #222)

Genes: SOL4, SOL3, RBK1, ZWF1, PGM2, PGM1, GND2, GND1, PRM15, PRS1, PRS2, PRS3, PRS4, PRS5, RKI1, RPE1, NQM1, TAL1, TKL2, TKL1

Subsystem: Pentose phosphate pathway